Transport, Golgi Apparatus in Homo sapiens
Subsystem of H. sapiens Recon 1 (pascalaldo/bigg_models_data), a genome-scale metabolic model of Homo sapiens. It holds 72 reactions and 12 genes.

reaction | equation | compartment | EC | gene rule | PMID
acgagbside_hs intracellular transport | alpha GalNAc globoside (homo sapiens) [cytosol] <-> alpha GalNAc globoside (homo sapiens) [GolgiApparatus] | several | - | - | 15907394
blood group intracellular transport | Type IIIA glycolipid [GolgiApparatus] <-> Type IIIA glycolipid [cytosol] | several | - | - | -
blood group intracellular transport | Type IIIAb [GolgiApparatus] <-> Type IIIAb [cytosol] | several | - | - | -
N-acetyl-galactosamine intracellular transport | N-Acetyl-D-galactosamine [GolgiApparatus] <-> N-Acetyl-D-galactosamine [cytosol] | several | - | - | -
acgbgbside_hs intracellular transport | beta GalNAc globoside (homo sapiens) [cytosol] <-> beta GalNAc globoside (homo sapiens) [GolgiApparatus] | several | - | - | 15907394
acn13acngalgbside_hs intracellular transport | sialyl (1,3) sialyl (2,6) galactosylgloboside (homo sapiens) [cytosol] <-> sialyl (1,3) sialyl (2,6) galactosylgloboside (homo sapiens) [GolgiApparatus] | several | - | - | 8206147
acn23acngalgbside intracellular transport | sialyl (2,3) sialyl (2,6) galactosylgloboside (homo sapiens) [cytosol] <-> sialyl (2,3) sialyl (2,6) galactosylgloboside (homo sapiens) [GolgiApparatus] | several | - | - | -
blood group intracellular transport | 3',8'-LD1 [GolgiApparatus] <-> 3',8'-LD1 [cytosol] | several | - | - | -
acnacngalgbside_hs intracellular transport | disialyl galactosylgloboside (homo sapiens) [cytosol] <-> disialyl galactosylgloboside (homo sapiens) [GolgiApparatus] | several | - | - | 8206147
blood group intracellular transport | VI3NeuAc-nLc6Cer [GolgiApparatus] <-> VI3NeuAc-nLc6Cer [cytosol] | several | - | - | -
acetate transport, Golgi apparatus | Acetate [cytosol] <-> Acetate [GolgiApparatus] | several | - | - | 15755952
ceramide transport protein | ceramide (homo sapiens) [cytosol] <-> ceramide (homo sapiens) [GolgiApparatus] | several | - | CERT1 | 12803919, 14685229, 15907394, 15596449
ceramide transport protein | glucocerebroside (homo sapiens) [cytosol] <-> glucocerebroside (homo sapiens) [GolgiApparatus] | several | - | CERT1 | 12803919, 14685229, 15907394, 15596449
choline phosphate intracellular transport | Choline phosphate [cytosol] <-> Choline phosphate [GolgiApparatus] | several | - | - | -
choline intracellular transport | Choline [GolgiApparatus] <-> Choline [cytosol] | several | - | - | -
cholesterol efflux (ATP depedent), golgi | ATP [cytosol] + Cholesterol [GolgiApparatus] + H2O [cytosol] -> ADP [cytosol] + Cholesterol [cytosol] + H+ [cytosol] + Phosphate [cytosol] | several | - | ABCA1 | 12600718, 10655069
CMP-Sia Golgi transport via CMP antiport | CMP [GolgiApparatus] + CMP-N-acetylneuraminate [cytosol] <-> CMP [cytosol] + CMP-N-acetylneuraminate [GolgiApparatus] | several | - | SLC35A1 | 12759756, 9010752, 9644260
CO2 Golgi transport | CO2 [cytosol] <-> CO2 [GolgiApparatus] | several | - | - | -
digalsgalside_hs intracellular transport | Digalactosylceramidesulfate [cytosol] <-> Digalactosylceramidesulfate [GolgiApparatus] | several | - | - | 8206147
digalside_hs intracellular transport | Digalactosylceramide [cytosol] <-> Digalactosylceramide [GolgiApparatus] | several | - | - | -
blood group intracellular transport | III3Fuc-nLc6Cer [GolgiApparatus] <-> III3Fuc-nLc6Cer [cytosol] | several | - | - | -
blood group intracellular transport | Lea glycolipid [GolgiApparatus] <-> Lea glycolipid [cytosol] | several | - | - | -
blood group intracellular transport | (Gal)2 (GalNAc)1 (Glc)1 (GlcNAc)1 (LFuc)2 (Cer)1 [GolgiApparatus] <-> (Gal)2 (GalNAc)1 (Glc)1 (GlcNAc)1 (LFuc)2 (Cer)1 [cytosol] | several | - | - | -
blood group intracellular transport | IV3-a-NeuAc,III3-a-Fuc-nLc4Cer [GolgiApparatus] <-> IV3-a-NeuAc,III3-a-Fuc-nLc4Cer [cytosol] | several | - | - | -
blood group intracellular transport | IV3-a-Neu5Ac,III4-a-Fuc-Lc4Cer [GolgiApparatus] <-> IV3-a-Neu5Ac,III4-a-Fuc-Lc4Cer [cytosol] | several | - | - | -
blood group intracellular transport | Ley glycolipid [GolgiApparatus] <-> Ley glycolipid [cytosol] | several | - | - | -
blood group intracellular transport | V3Fuc,III3Fuc-nLc6Cer [GolgiApparatus] <-> V3Fuc,III3Fuc-nLc6Cer [cytosol] | several | - | - | -
blood group intracellular transport | (Gal)4 (Glc)1 (GlcNAc)3 (LFuc)3 (Cer)1 [GolgiApparatus] <-> (Gal)4 (Glc)1 (GlcNAc)3 (LFuc)3 (Cer)1 [cytosol] | several | - | - | -
blood group intracellular transport | (Gal)3 (Glc)1 (GlcNAc)2 (LFuc)3 (Cer)1 [GolgiApparatus] <-> (Gal)3 (Glc)1 (GlcNAc)2 (LFuc)3 (Cer)1 [cytosol] | several | - | - | -
blood group intracellular transport | Leb glycolipid [GolgiApparatus] <-> Leb glycolipid [cytosol] | several | - | - | -
blood group intracellular transport | Lacto-N-fucopentaosyl III ceramide [GolgiApparatus] <-> Lacto-N-fucopentaosyl III ceramide [cytosol] | several | - | - | -
blood group intracellular transport | (Gal)3 (Glc)1 (GlcNAc)1 (LFuc)2 (Cer)1 [GolgiApparatus] <-> (Gal)3 (Glc)1 (GlcNAc)1 (LFuc)2 (Cer)1 [cytosol] | several | - | - | -
fucgalgbside_hs intracellular transport | fucosyl galactosylgloboside (homo sapiens) [cytosol] <-> fucosyl galactosylgloboside (homo sapiens) [GolgiApparatus] | several | - | - | 8206147
galacglcgalgbside_hs intracellular transport | Gal-GlcNAc-Gal globoside (homo sapiens) [cytosol] <-> Gal-GlcNAc-Gal globoside (homo sapiens) [GolgiApparatus] | several | - | - | 8206147
blood group intracellular transport | (Gal)3 (Glc)1 (GlcNAc)1 (LFuc)1 (Cer)1 [GolgiApparatus] <-> (Gal)3 (Glc)1 (GlcNAc)1 (LFuc)1 (Cer)1 [cytosol] | several | - | - | -
blood group intracellular transport | (Gal)4 (Glc)1 (GlcNAc)2 (LFuc)1 (Cer)1 [GolgiApparatus] <-> (Gal)4 (Glc)1 (GlcNAc)2 (LFuc)1 (Cer)1 [cytosol] | several | - | - | -
blood group intracellular transport | (Gal)6 (Glc)1 (GlcNAc)3 (LFuc)2 (Cer)1 [GolgiApparatus] <-> (Gal)6 (Glc)1 (GlcNAc)3 (LFuc)2 (Cer)1 [cytosol] | several | - | - | -
galgalgalthcrm_hs intracellular transport | Gal-Gal-Gal-Gal-Gal-Glc-Cer (homo sapiens) [cytosol] <-> Gal-Gal-Gal-Gal-Gal-Glc-Cer (homo sapiens) [GolgiApparatus] | several | - | - | 8206147
galgluside_hs intracellular transport | galactosyl glucosyl ceramide [cytosol] <-> galactosyl glucosyl ceramide [GolgiApparatus] | several | - | - | -
galactocerebroside intracellular transport | galactocerebroside (homo sapiens) [cytosol] <-> galactocerebroside (homo sapiens) [GolgiApparatus] | several | - | - | -
gd1b2_hs intracellular transport | GD1beta (homo sapiens) [cytosol] <-> GD1beta (homo sapiens) [GolgiApparatus] | several | - | - | 8206147
gd1c_hs  intracellular transport | GD1c (homo sapiens) [cytosol] <-> GD1c (homo sapiens) [GolgiApparatus] | several | - | - | 8206147
GDPFuc Golgi transport via CMP antiport | GDP-L-fucose [cytosol] + GMP [GolgiApparatus] <-> GDP-L-fucose [GolgiApparatus] + GMP [cytosol] | several | - | SLC35C1 | 11326280, 11326279
GDP intracellular transport | GDP [cytosol] <-> GDP [GolgiApparatus] | several | - | - | -
glucose transport, Golgi apparatus | D-Glucose [cytosol] <-> D-Glucose [GolgiApparatus] | several | - | SLC2A1 | 15384581
gp1calpha_hs intracellular transport | GP1c alpha (homo sapiens) [cytosol] <-> GP1c alpha (homo sapiens) [GolgiApparatus] | several | - | - | 8206147
gp1c_hs intracellular transport | GP1c (homo sapiens) [cytosol] <-> GP1c (homo sapiens) [GolgiApparatus] | several | - | - | 8206147
gq1balpha_hs intracellular transport | GQ1balpha (homo sapiens) [cytosol] <-> GQ1balpha (homo sapiens) [GolgiApparatus] | several | - | - | 8206147
gq1b_hs intracellular transport | GQ1b (homo sapiens) [cytosol] <-> GQ1b (homo sapiens) [GolgiApparatus] | several | - | - | 8206147
gt1a_hs intracellular transport | GT1a (homo sapiens) [cytosol] <-> GT1a (homo sapiens) [GolgiApparatus] | several | - | - | 8206147
H2O transport, Golgi apparatus | H2O [cytosol] <-> H2O [GolgiApparatus] | several | - | - | -
potassium transport  via proton antiport | H+ [GolgiApparatus] + potassium [cytosol] <-> H+ [cytosol] + potassium [GolgiApparatus] | several | - | (SLC9A7) or (SLC9A8) | 11279194, 15522866
mannose efflux from Golgi apparatus | D-Mannose [GolgiApparatus] -> D-Mannose [cytosol] | several | - | - | -
sodium proton antiporter (H:NA is 1:1) | H+ [GolgiApparatus] + Sodium [cytosol] <-> H+ [cytosol] + Sodium [GolgiApparatus] | several | - | (SLC9A7) or (SLC9A8) | 11279194, 15522866
oagd3_hs intracellular transport | 9-O-Acetylated GD3 (homo sapiens) [cytosol] <-> 9-O-Acetylated GD3 (homo sapiens) [GolgiApparatus] | several | - | - | 8206147
oagt3_hs intracellular transport | 9-O-Acetylated GT3 (homo sapiens) [cytosol] <-> 9-O-Acetylated GT3 (homo sapiens) [GolgiApparatus] | several | - | - | 8206147
_3'-Phosphoadenylyl sufate Golgi transport | 3'-Phosphoadenylyl sulfate [cytosol] <-> 3'-Phosphoadenylyl sulfate [GolgiApparatus] | several | - | SLC35B2 | 12716889
adenosine 3',5'-bisphosphate Golgi transport | Adenosine 3',5'-bisphosphate [GolgiApparatus] -> Adenosine 3',5'-bisphosphate [cytosol] | several | - | - | -
phosphatidate scramblase | phosphatidic acid (homo sapiens) [cytosol] <-> phosphatidic acid (homo sapiens) [GolgiApparatus] | several | - | - | 10856717
phosphatidylcholine scramblase | Phosphatidylcholine (homo sapiens) [cytosol] <-> Phosphatidylcholine (homo sapiens) [GolgiApparatus] | several | - | - | 10856717
phosphatidylethanolamine scramblase | phosphatidylethanolamine (homo sapiens) [cytosol] <-> phosphatidylethanolamine (homo sapiens) [GolgiApparatus] | several | - | - | 10856717
phosphate transport, Golgi apparatus | Phosphate [GolgiApparatus] -> Phosphate [cytosol] | several | - | - | -
phosphatidylserine scramblase | phosphatidylserine (homo sapiens) [cytosol] <-> phosphatidylserine (homo sapiens) [GolgiApparatus] | several | - | - | 10856717
sgalside_hs intracellular transport | sulfatide galactocerebroside (homo sapiens) [cytosol] <-> sulfatide galactocerebroside (homo sapiens) [GolgiApparatus] | several | - | - | -
sphingomyelin intracellular transport | sphingomyelin (homo sapiens) [cytosol] <-> sphingomyelin (homo sapiens) [GolgiApparatus] | several | - | - | 15907394
Xyl-L-Ser (protein) transport from endoplasmic reticulum to Golgi apparatus | Xyl-L-Ser (protein) [endoplasmicReticulum] -> Xyl-L-Ser (protein) [GolgiApparatus] | several | - | - | 8496172
UDP-Gal Golgi transport via CMP antiport | UDPgalactose [cytosol] + UMP [GolgiApparatus] <-> UDPgalactose [GolgiApparatus] + UMP [cytosol] | several | - | SLC35A2 | 9010752, 11784306, 9562625, 8889805, 9399569
UDPGlcA Golgi transport via UMP antiport | UDP-D-glucuronate [GolgiApparatus] + UMP [cytosol] <-> UDP-D-glucuronate [cytosol] + UMP [GolgiApparatus] | several | - | - | -
UDP-Glc Golgi transport via CMP antiport | UDPglucose [cytosol] + UMP [GolgiApparatus] <-> UDPglucose [GolgiApparatus] + UMP [cytosol] | several | - | (SLC35B4) or (SLC35A3) or (SLC35D2) | 15082721, 15607426, 3093474, 10393322, 1730575, 15911612
UDP-Xyl Golgi transport via CMP antiport | UDP-D-xylose [cytosol] + UMP [GolgiApparatus] <-> UDP-D-xylose [GolgiApparatus] + UMP [cytosol] | several | - | SLC35B4 | 3093474, 1730575, 15911612
UDP-GalNAc Golgi transport via CMP antiport | UDP-N-acetyl-D-galactosamine [cytosol] + UMP [GolgiApparatus] <-> UDP-N-acetyl-D-galactosamine [GolgiApparatus] + UMP [cytosol] | several | - | SLC35A2 | 9010752, 11784306, 9562625, 8889805, 9399569
UDP-GlcNAc Golgi transport via CMP antiport | UDP-N-acetyl-D-glucosamine [cytosol] + UMP [GolgiApparatus] <-> UDP-N-acetyl-D-glucosamine [GolgiApparatus] + UMP [cytosol] | several | - | SLC35D2 | 15082721, 15607426